598 (SBRG/Pseudomonas_putida_GEMs): Phenylalanine, tyrosine and tryptophan biosynthesis
Organism: an organism or community that the file does not name
11 reactions and 14 genes.
The model file names no subsystems; reactions are grouped by the subsystem or pathway that their identifiers have in BiGG, VMH, KEGG or MetaCyc, so a group may be only a fragment of its pathway.

reaction | equation | compartment | EC | gene rule | PMID
ANS2: anthranilate synthase 2 | Chorismate + Ammonium => Anthranilate + H2O + H+ + Pyruvate | cytosol | 4.1.3.27 | PP_0417 and PP_0420 | -
AROH: L Arogenate hydro lyase | L-Arogenate => CO2 + H2O + L-Phenylalanine | cytosol | 4.2.1.51 | PP_1769 | -
PHER: phenylalanine racemase | L-Phenylalanine <=> D-phenylalanine | cytosol | - | - | -
QUIDH: quinate dehydrogenase pyrroloquinoline quinone | Pyrroloquinoline-quinone + Quinate => 3-Dehydroquinate + Reduced pyrroloquinoline-quinone | cytosol | 1.1.99.25 | PP_3569 | -
QUIDHy: quinate dehydrogenase NADP | Nicotinamide adenine dinucleotide phosphate + Quinate <=> 3-Dehydroquinate + H+ + Nicotinamide adenine dinucleotide phosphate - reduced | cytosol | 1.1.99.25 | PP_2406 | -
PRAI: Phosphoribosylanthranilate isomerase | N-(5-Phospho-D-ribosyl)anthranilate => 1-(2-Carboxyphenylamino)-1-deoxy-D-ribulose 5-phosphate | cytosol | 5.3.1.24 | PP_1995 or 12633_01514 | -
SERH: L-serine hydrolyase | C'-(3-Indolyl)-glycerol 3-phosphate + L-Serine => Glyceraldehyde 3-phosphate + H2O + L-Tryptophan | cytosol | 4.2.1.20 | PP_0082 and PP_0083 | -
PSCIT: 3-phosphoshikimate 1-carboxyvinyltransferase | Phosphoenolpyruvate + Shikimate 5-phosphate => 5-O-(1-Carboxyvinyl)-3-phosphoshikimate + Phosphate | cytosol | 2.5.1.19 | PP_1770 | -
DQDH: 3-deydroquinate dehydratase | 3-Dehydroquinate => 3-Dehydroshikimate + H2O | chloroplast | 4.2.1.10 | 12633_00641 | -
SKDH: Shikimate dehydrogenase | 3-Dehydroshikimate + H+ + Nicotinamide adenine dinucleotide phosphate - reduced => Nicotinamide adenine dinucleotide phosphate + Shikimate | chloroplast | 1.1.1.25, 1.1.1.282 | 12633_00066 or 12633_02121 | -
SKK: Shikimate kinase | ATP + Shikimate => ADP + H+ + Shikimate 5-phosphate | chloroplast | 2.7.1.71 | 12633_05199 | -

Genes: PP_0417, PP_0420, PP_1769, PP_3569, PP_2406, PP_1995, 12633_01514, PP_0082, PP_0083, PP_1770, 12633_00066, 12633_02121, 12633_05199, 12633_00641